Propanoate metabolism in Clostridium butyricum 5521
Subsystem of AGORA2 Clostridium butyricum 5521, a genome-scale metabolic model of Clostridium butyricum 5521, version 2.01. It holds 11 reactions and 29 genes.

1. S Propane 1 2 diol dehydratase, EC 4.2.1.28
   (S)-propane-1,2-diol => H2O + Propanal  (cytosol)

2. 2-Hydroxybutyrate:NAD+ Oxidoreductase, EC 1.1.1.27
   2-Hydroxybutyrate + NAD+ <=> 2-Oxobutanoate + H+ + NADH  (cytosol)
   Genes: CBY_RS16490 or WP_003407867.1 or CBY_RS13670 or WP_003410256.1 or WP_003407473.1 or CBY_RS03320 or WP_003411577.1 or CBY_RS04750

3. 2-Oxobutanoate formate lyase, EC 2.3.1.54
   2-Oxobutanoate + CoA => Formate + Propanoyl-CoA  (cytosol)
   Genes: CBY_RS03340 or CBY_RS05375 or CBY_RS05255 or CBY_RS02295 or CBY_RS06385 or CBY_RS05185

4. Propanoyl-CoA:acetyl-CoA C-acyltransferase
   choloyl-CoA(4-) + Propanoyl-CoA <=> 3alpha,7alpha,12alpha-trihydroxy-24-oxo-5beta-cholestan-26-oyl-CoA(4-) + CoA  (cytosol)
   Genes: CBY_RS05510 or WP_003407907.1 or CBY_RS14030 or WP_003410662.1

5. Phosphate acetyltransferase, EC 2.3.1.8
   phosphate + Propanoyl-CoA => CoA + Propanoyl phosphate  (cytosol)
   Genes: pta or CBY_RS03920

6. Propionate kinase, EC 2.7.2.1
   ADP + Propanoyl phosphate <=> ATP + Propionate  (cytosol)
   Genes: FF104_RS05600 or CBY_RS03925

7. S 2 Methyl 3 oxopropanoyl CoA pyruvate carboxyltransferase
   (S)-methylmalonyl-CoA(5-) + Pyruvate <=> Oxaloacetate + Propanoyl-CoA  (cytosol)
   Genes: CBY_RS03375 or WP_003407385.1

8. Malonyl CoA pyruvate carboxytransferase
   Malonyl-CoA + Pyruvate <=> Acetyl-CoA + Oxaloacetate  (cytosol)
   Genes: WP_003407385.1 or CBY_RS03375

9. Acetoacetyl Coenzyme A:Acetate Coa-Transferase, EC 6.2.1.16
   Acetoacetate + ATP + CoA => Acetoacetyl-CoA + AMP + Diphosphate  (cytosol)
   Genes: CBY_RS17800 and unknown gene

10. ATP:branched-chain-fatty-acid 1-phosphotransferase
   ATP + H+ + Isobutyrate, 2-Methylpropanoate <=> 2-Methylpropanoyl phosphate + ADP  (cytosol)
   Genes: WP_002579647.1 or WP_003409346.1

11. 3-Oxopropanoate:NADP+ oxidoreductase (decarboxylating, CoA-acetylating)
   CoA + 3-oxopropanoate + NADP+ <=> H+ + Malonyl-CoA + NADPH  (cytosol)
   Genes: WP_003406245.1 or CBY_RS00210

Genes: CBY_RS16490, WP_003407867.1, CBY_RS13670, WP_003410256.1, WP_003407473.1, CBY_RS03320, WP_003411577.1, CBY_RS04750, CBY_RS17800, WP_002579647.1, WP_003409346.1, WP_003407385.1, CBY_RS03375, WP_003406245.1, CBY_RS00210, CBY_RS03340, CBY_RS05375, CBY_RS05255, CBY_RS02295, CBY_RS06385, CBY_RS05185, FF104_RS05600, CBY_RS03925, CBY_RS05510, WP_003407907.1, CBY_RS14030, WP_003410662.1, pta, CBY_RS03920